KBase model GCF_000801275.2: Glutathione metabolism
Organism: Vibrio nigripulchritudo
5 reactions and 12 genes.
The model file names no subsystems; reactions are grouped by the subsystem or pathway that their identifiers have in BiGG, VMH, KEGG or MetaCyc, so a group may be only a fragment of its pathway.

1. gamma-L-Glutamyl-L-cysteine:glycine ligase (ADP-forming) (rxn00351_c0), EC 6.3.2.3
   ATP + Glycine + gamma-Glutamylcysteine → ADP + Phosphate + GSH + H+  (cytosol)
   Genes: VIBNI_RS00335

2. glutathione gamma-glutamylaminopeptidase (rxn00350_c0), EC 2.3.2.2, 3.4.19.13
   H2O + GSH ⇌ L-Glutamate + Cys-Gly  (cytosol)
   Genes: VIBNI_RS18115 and VIBNI_RS27420

3. L-Glutamate:L-cysteine gamma-ligase (ADP-forming) (rxn00646_c0), EC 6.3.2.2
   ATP + L-Glutamate + L-Cysteine → ADP + Phosphate + H+ + gamma-Glutamylcysteine  (cytosol)
   Genes: VIBNI_RS00795

4. L-cysteinylglycine dipeptidase (rxn00650_c0), EC 3.4.11.1, 3.4.11.2, 3.4.11.23
   H2O + Cys-Gly ⇌ Glycine + L-Cysteine  (cytosol)
   Genes: (VIBNI_RS11840 and VIBNI_RS20955) or VIBNI_RS14100 or VIBNI_RS08505 or VIBNI_RS03140 or VIBNI_RS15150 or VIBNI_RS13210 or VIBNI_RS15150

5. glutathione:NADP+ oxidoreductase (rxn00086_c0), EC 1.6.4.2, 1.8.1.7
   NADP + 2 GSH ⇌ NADPH + H+ + Oxidized glutathione  (cytosol)
   Genes: VIBNI_RS16465